# Cardiolipin Biosynthesis CL(a-15:0/i-16:0/19:0/i-21:0) (SMP0441157)

Organism: Homo sapiens
Category: Metabolite Pathway / Metabolic

## Summary
Cardiolipin (CL) is an important component of the inner mitochondrial membrane where it constitutes about 20% of the total lipid composition. It is essential for the optimal function of numerous enzymes that are involved in mitochondrial energy metabolism (Wikipedia). Cardiolipin biosynthesis occurs mainly in the mitochondria, but there also exists an alternative synthesis route for CDP-diacylglycerol that takes place in the endoplasmic reticulum. This second route may supplement this pathway. All membrane-localized enzymes are coloured dark green in the image. First, dihydroxyacetone phosphate (or glycerone phosphate) from glycolysis is used by the cytosolic enzyme glycerol-3-phosphate dehydrogenase [NAD(+)] to synthesize sn-glycerol 3-phosphate. Second, the mitochondrial outer membrane enzyme glycerol-3-phosphate acyltransferase esterifies an acyl-group to the sn-1 position of sn-glycerol 3-phosphate to form 1-acyl-sn-glycerol 3-phosphate (lysophosphatidic acid or LPA). Third, the enzyme 1-acyl-sn-glycerol-3-phosphate acyltransferase converts LPA into phosphatidic acid (PA or 1,2-diacyl-sn-glycerol 3-phosphate) by esterifying an acyl-group to the sn-2 position of the glycerol backbone. PA is then transferred to the inner mitochondrial membrane to continue cardiolipin synthesis. Fourth, magnesium-dependent phosphatidate cytidylyltransferase catalyzes the conversion of PA into CDP-diacylglycerol. Fifth, CDP-diacylglycerol--glycerol-3-phosphate 3-phosphatidyltransferase synthesizes phosphatidylglycerophosphate (PGP). Sixth, phosphatidylglycerophosphatase and protein-tyrosine phosphatase dephosphorylates PGP to form phosphatidylglycerol (PG). Last, cardiolipin synthase catalyzes the synthesis of cardiolipin by transferring a phosphatidyl group from a second CDP-diacylglycerol to PG. It requires a divalent metal cation cofactor.

## References
PMID 16678169, PMID 21173190, PMID 22409430, PMID 16460752, PMID 24549054, PMID 7772607, PMID 14702039, PMID 17974005